ROS defense in Homo sapiens
Subsystem of S1SBMLmodel (MolecularBioinformatics/NAD-GSMM), a genome-scale metabolic model of Homo sapiens. It holds 5 reactions and 5 genes.

1. SPODMm 2 O2.- + 2 H+ --> H2O2 + Oxygen (SPODMm), EC 1.15.1.1
   2 H + 2 O2.- -> Hydrogen peroxide + Oxygen  (unknownCompartment2)
   Genes: SOD1 or SOD2

2. GTHP H2O2 + 2 Glutathione --> Glutathione disulfide + 2 H2O (GTHP), EC 1.11.1.9
   2 Glutathione + Hydrogen peroxide -> Glutathione disulfide + 2 H2O  (unknownCompartment1)
   Genes: GPX2

3. GTHO Glutathione disulfide + NADPH + H+ --> 2 Glutathione + NADP+ (GTHO), EC 1.8.1.7
   Glutathione disulfide + H + NADPH -> 2 Glutathione + NADP  (unknownCompartment1)
   Genes: GSR

4. GTHPm H2O2 + 2 Glutathione --> Glutathione disulfide + 2 H2O (GTHPm), EC 1.11.1.9
   2 Glutathione + Hydrogen peroxide -> Glutathione disulfide + 2 H2O  (unknownCompartment2)
   Genes: GPX1

5. GTHOm Glutathione disulfide + NADPH + H+ --> 2 Glutathione + NADP+ (GTHOm), EC 1.8.1.7
   Glutathione disulfide + H + NADPH -> 2 Glutathione + NADP  (unknownCompartment2)
   Genes: GSR

Genes: SOD1, SOD2, GPX2, GPX1, GSR